A KEGG organism pathway
Organism: Bombus fervidus (golden northern bumble bee)
Genes are placed on KEGG's reference pathway by orthology. The organism may not use every step.
Only part of this genome's gene assignments is listed here. (part 2 of 3)

## Further reactions
2-trans-Dodecenoyl-CoA <=> Lauroyl-CoA. Lauroyl-CoA + NADP+ <=> 2-trans-Dodecenoyl-CoA + NADPH + H+ (R03856, EC 1.3.1.38). Catalysed by mitochondrial enoyl-[acyl-carrier protein] reductase / trans-2-enoyl-CoA reductase: LOC139993273.
trans-Tetradec-2-enoyl-CoA <=> Tetradecanoyl-CoA. Tetradecanoyl-CoA + NADP+ <=> trans-Tetradec-2-enoyl-CoA + NADPH + H+ (R03989, EC 1.3.1.38). Catalysed by mitochondrial enoyl-[acyl-carrier protein] reductase / trans-2-enoyl-CoA reductase: LOC139993273.
trans-Hexadec-2-enoyl-CoA <=> Palmitoyl-CoA. Palmitoyl-CoA + NADP+ <=> trans-Hexadec-2-enoyl-CoA + NADPH + H+ (R01278, EC 1.3.1.38). Catalysed by mitochondrial enoyl-[acyl-carrier protein] reductase / trans-2-enoyl-CoA reductase: LOC139993273.
4,4-Dimethyl-5alpha-cholesta-8,14,24-trien-3beta-ol <=> 14-Demethyllanosterol. 14-Demethyllanosterol + NADP+ <=> 4,4-Dimethyl-5alpha-cholesta-8,14,24-trien-3beta-ol + NADPH + H+ (R05639, EC 1.3.1.70). Catalysed by Delta14-sterol reductase (lamin-B receptor): Lbr (139992042).
OPC8-CoA <=> trans-2-Enoyl-OPC8-CoA. OPC8-CoA + FAD <=> trans-2-Enoyl-OPC8-CoA + FADH2 (R07888, EC 1.3.3.6). Catalysed by acyl-CoA oxidase: LOC139987571.
OPC6-CoA <=> trans-2-Enoyl-OPC6-CoA. OPC6-CoA + FAD <=> trans-2-Enoyl-OPC6-CoA + FADH2 (R07892, EC 1.3.3.6). Catalysed by acyl-CoA oxidase: LOC139987571.
OPC4-CoA <=> trans-2-Enoyl-OPC4-CoA. OPC4-CoA + FAD <=> trans-2-Enoyl-OPC4-CoA + FADH2 (R07896, EC 1.3.3.6). Catalysed by acyl-CoA oxidase: LOC139987571.
(GlcNAc)2 (Man)1 (PP-Dol)1 <=> (GlcNAc)2 (Man)2 (PP-Dol)1. GDP-D-mannose + G00003 <=> GDP + G00004 (R05973, EC 2.4.1.132). Catalysed by alpha-1,3/alpha-1,6-mannosyltransferase: Alg2 (139987537).
(GlcNAc)2 (Man)2 (PP-Dol)1 <=> (GlcNAc)2 (Man)3 (PP-Dol)1. GDP-D-mannose + G00004 <=> GDP + G00005 (R06238, EC 2.4.1.257). Catalysed by alpha-1,3/alpha-1,6-mannosyltransferase: Alg2.
(GlcNAc)2 (Man)3 (PP-Dol)1 <=> (GlcNAc)2 (Man)4 (PP-Dol)1. G00005 + GDP-D-mannose <=> G10526 + GDP (R06127, EC 2.4.1.131). Catalysed by alpha-1,2-mannosyltransferase: Alg11 (139996910).
(GlcNAc)2 (Man)4 (PP-Dol)1 <=> (GlcNAc)2 (Man)5 (PP-Dol)1. G10526 + GDP-D-mannose <=> G00006 + GDP (R06128, EC 2.4.1.131). Catalysed by alpha-1,2-mannosyltransferase: Alg11.
(GlcNAc)2 (Man)6 (PP-Dol)1 <=> (GlcNAc)2 (Man)7 (PP-Dol)1. Dolichyl phosphate D-mannose + G10595 <=> Dolichyl phosphate + G10596 (R06259, EC 2.4.1.259). Catalysed by alpha-1,2-mannosyltransferase: Alg9 (139987557).
(GlcNAc)2 (Man)8 (PP-Dol)1 <=> (GlcNAc)2 (Man)9 (PP-Dol)1. Dolichyl phosphate D-mannose + G10597 <=> Dolichyl phosphate + G00007 (R06261, EC 2.4.1.261). Catalysed by alpha-1,2-mannosyltransferase: Alg9.
Dolichyl phosphate <=> Dolichyl beta-D-glucosyl phosphate. UDP-glucose + Dolichyl phosphate <=> UDP + Dolichyl beta-D-glucosyl phosphate (R01005, EC 2.4.1.117). Catalysed by dolichyl-phosphate beta-glucosyltransferase: Wol (139988740).
Pyruvate <=> Oxaloacetate. ATP + Pyruvate + HCO3- <=> ADP + Orthophosphate + Oxaloacetate (R00344, EC 6.4.1.1). Catalysed by pyruvate carboxylase: Pcb (139991683).
Citrate <=> Acetyl-CoA. ATP + Citrate + CoA <=> ADP + Orthophosphate + Acetyl-CoA + Oxaloacetate (R00352, EC 2.3.3.8). Catalysed by ATP citrate (pro-S)-lyase: Atpcl (139992997).
2-Oxoglutarate <=> L-Glutamate. L-Glutamate + NADP+ + H2O <=> 2-Oxoglutarate + Ammonia + NADPH + H+ (R00248, EC 1.4.1.3). Catalysed by glutamate dehydrogenase (NAD(P)+): Gdh (139993044).
D-Glyceraldehyde 3-phosphate <=> Glycerone phosphate (R01015, EC 5.3.1.1). Catalysed by triosephosphate isomerase (TIM): Tpi (139995904).
D-Glyceraldehyde 3-phosphate + Glycerone phosphate <=> D-Fructose 1,6-bisphosphate. D-Fructose 1,6-bisphosphate <=> Glycerone phosphate + D-Glyceraldehyde 3-phosphate (R01068, EC 4.1.2.13). Catalysed by fructose-bisphosphate aldolase, class I: Ald1 (139997806).
D-Erythrose 4-phosphate + Glycerone phosphate <=> Sedoheptulose 1,7-bisphosphate. Sedoheptulose 1,7-bisphosphate <=> Glycerone phosphate + D-Erythrose 4-phosphate (R01829, EC 4.1.2.13). Catalysed by fructose-bisphosphate aldolase, class I: Ald1.
S-Methyl-5-thio-D-ribose 1-phosphate <=> S-Methyl-5-thio-D-ribulose 1-phosphate (R04420, EC 5.3.1.23). Catalysed by methylthioribose-1-phosphate isomerase: LOC139987591 (139987591).
4-Methylthio-2-oxobutanoic acid <=> L-Methionine. 4-Methylthio-2-oxobutanoic acid + L-Glutamate <=> L-Methionine + 2-Oxoglutarate (R07396, EC 2.6.1.5). Catalysed by tyrosine aminotransferase: Tat.
3-Phospho-D-glycerate <=> 2-Phospho-D-glycerate. 2-Phospho-D-glycerate <=> 3-Phospho-D-glycerate (R01518, EC 5.4.2.11). Catalysed by 2,3-bisphosphoglycerate-dependent phosphoglycerate mutase: Pglym78 (139990551).
Phosphoenolpyruvate <=> Pyruvate. ATP + Pyruvate <=> ADP + Phosphoenolpyruvate (R00200, EC 2.7.1.40). Catalysed by pyruvate kinase: LOC139989692 (139989692).
L-2-Aminoadipate <=> 2-Oxoadipate. L-2-Aminoadipate + 2-Oxoglutarate <=> 2-Oxoadipate + L-Glutamate (R01939, EC 2.6.1.39). Catalysed by kynurenine/2-aminoadipate aminotransferase: LOC139988630 (139988630).
Hydroxypyruvate <=> D-Glycerate. D-Glycerate + NAD+ <=> Hydroxypyruvate + NADH + H+ (R01388, EC 1.1.1.81). Catalysed by glyoxylate/hydroxypyruvate reductase: LOC139994245 (139994245), LOC139995480 (139995480).
L-Glutamate <=> L-Glutamyl-tRNA(Glu). tRNA(Glu) + L-Glutamate + ATP <=> L-Glutamyl-tRNA(Glu) + Diphosphate + AMP (R05578, EC 6.1.1.17). Catalysed by glutamyl-tRNA synthetase: Glurs-m (139986232).
Porphobilinogen <=> Hydroxymethylbilane. 4 Porphobilinogen + H2O <=> Hydroxymethylbilane + 4 Ammonia (R00084, EC 2.5.1.61). Catalysed by hydroxymethylbilane synthase: L(3)02640 (139989344).
Uroporphyrinogen III <=> Coproporphyrinogen III. Uroporphyrinogen III <=> Coproporphyrinogen III + 4 CO2 (R03197, EC 4.1.1.37). Catalysed by uroporphyrinogen decarboxylase: Urod (139992554).
Hydroxypyruvate <=> D-Glycerate. D-Glycerate + NADP+ <=> Hydroxypyruvate + NADPH + H+ (R01392, EC 1.1.1.79, 1.1.1.81). Catalysed by glyoxylate/hydroxypyruvate reductase: LOC139994245, LOC139995480.
Glycine <=> Ammonia. Glycine + Tetrahydrofolate + NAD+ <=> 5,10-Methylenetetrahydrofolate + Ammonia + CO2 + NADH + H+ (R01221, EC 1.4.1.27). Catalysed by dihydrolipoyl dehydrogenase: LOC139995549.
Malonyl-[acp] methyl ester <=> 3-Ketoglutaryl-[acp] methyl ester. Malonyl-[acp] methyl ester + Malonyl-[acyl-carrier protein] <=> 3-Ketoglutaryl-[acp] methyl ester + CO2 + Acyl-carrier protein (R10115, EC 2.3.1.179). Catalysed by 3-oxoacyl-[acyl-carrier-protein] synthase II: LOC139985685.
Glutaryl-[acp] methyl ester <=> 3-Ketopimeloyl-[acp] methyl ester. Glutaryl-[acp] methyl ester + Malonyl-[acyl-carrier protein] <=> 3-Ketopimeloyl-[acp] methyl ester + CO2 + Acyl-carrier protein (R10119, EC 2.3.1.179). Catalysed by 3-oxoacyl-[acyl-carrier-protein] synthase II: LOC139985685.
Uridine <=> alpha-D-Ribose 1-phosphate. Uridine + Orthophosphate <=> Uracil + alpha-D-Ribose 1-phosphate (R01876, EC 2.4.2.3). Catalysed by uridine phosphorylase: LOC139986849 (139986849).
1-Phosphatidyl-D-myo-inositol <=> (GlcNAc)1 (Ino-P)1. UDP-N-acetyl-D-glucosamine + 1-Phosphatidyl-D-myo-inositol <=> UDP + G00143 (R05916, EC 2.4.1.198). Catalysed by phosphatidylinositol N-acetylglucosaminyltransferase subunit A: Pig-a (139994826); phosphatidylinositol N-acetylglucosaminyltransferase subunit C: Pig-c (139993999).
(GlcNAc)1 (Ino-P)1 <=> (GlcN)1 (Ino-P)1. G00143 + H2O <=> G00144 + Acetate (R05917, EC 3.5.1.89). Catalysed by N-acetylglucosaminylphosphatidylinositol deacetylase: Pig-l (139989465).
(GlcN)1 (Ino(acyl)-P)1 (Man)2 <=> (GlcN)1 (Ino(acyl)-P)1 (Man)2 (EtN)1 (P)1. G13128 + Phosphatidylethanolamine <=> G00148 + 1,2-Diacyl-sn-glycerol (R12351, EC 2.7.-.-). Catalysed by GPI ethanolamine phosphate transferase 1: LOC139992179 (139992179).
(GlcN)1 (Ino(acyl)-P)1 (Man)3 (EtN)1 (P)1 <=> (GlcN)1 (Ino(acyl)-P)1 (Man)3 (EtN)2 (P)2. Phosphatidylethanolamine + G00149 <=> 1,2-Diacyl-sn-glycerol + G13044 (R08107, EC 2.7.-.-). Catalysed by GPI ethanolamine phosphate transferase 2/3 subunit F: Pig-f (139990200).
(GlcN)1 (Ino(acyl)-P)1 (Man)3 (EtN)2 (P)2 <=> (GlcN)1 (Ino(acyl)-P)1 (Man)3 (EtN)3 (P)3. Phosphatidylethanolamine + G13044 <=> 1,2-Diacyl-sn-glycerol + G13152 (R12702, EC 2.7.-.-). Catalysed by GPI ethanolamine phosphate transferase 2/3 subunit F: Pig-f.
UDP-glucose <=> UDP-glucuronate. UDP-glucose + H2O + 2 NAD+ <=> UDP-glucuronate + 2 NADH + 2 H+ (R00286, EC 1.1.1.22). Catalysed by UDPglucose 6-dehydrogenase: Sgl (139986346).
D-Glucuronate <=> L-Gulonate. L-Gulonate + NADP+ <=> D-Glucuronate + NADPH + H+ (R01481, EC 1.1.1.2). Catalysed by alcohol dehydrogenase (NADP+): LOC139992200 (139992200).
D-Xylulose <=> D-Xylulose 5-phosphate. ATP + D-Xylulose <=> ADP + D-Xylulose 5-phosphate (R01639, EC 2.7.1.17). Catalysed by xylulokinase: LOC139990373 (139990373).
L-Cystathionine <=> L-Homocysteine. L-Cystathionine + H2O <=> L-Homocysteine + Ammonia + Pyruvate (R01286, EC 4.4.1.13). Catalysed by kynurenine---oxoglutarate transaminase / cysteine-S-conjugate beta-lyase / glutamine---phenylpyruvate transaminase: Kyat (139986025).
(GlcNAc)3 (Man)3 (Asn)1 <=> (GlcNAc)4 (Man)3 (Asn)1. UDP-N-acetyl-D-glucosamine + G00014 <=> UDP + G00015 (R05985, EC 2.4.1.143). Catalysed by alpha-1,6-mannosyl-glycoprotein beta-1,2-N-acetylglucosaminyltransferase: Mgat2 (139990470).
(GlcNAc)4 (Man)3 (Asn)1 <=> (GlcNAc)5 (Man)3 (Asn)1. UDP-N-acetyl-D-glucosamine + G00015 <=> UDP + G00019 (R05986, EC 2.4.1.144). Catalysed by beta-1,4-mannosyl-glycoprotein beta-1,4-N-acetylglucosaminyltransferase: Mgat3 (139989104).
(GlcNAc)4 (Man)3 (Asn)1 <=> Core fucose. GDP-L-fucose + G00015 <=> GDP + Core fucose (R05988, EC 2.4.1.68). Catalysed by glycoprotein 6-alpha-L-fucosyltransferase: Fuct6 (139986141).
(GlcA)2 (GlcN)1 (GlcNAc)1 (S)2 <=> (GlcA)2 (GlcNAc)2 (S)2. Acetyl-CoA + G13037 <=> CoA + G13038 (R07815, EC 2.3.1.78). Catalysed by heparan-alpha-glucosaminide N-acetyltransferase: LOC139996908 (139996908), LOC139996958 (139996958).
(GlcA)1 (GlcNAc)1 (S)1 <=> (GlcA)1 (GlcNAc)1. G09660 + H2O <=> G02632 + Sulfate (R07819, EC 3.1.6.14). Catalysed by N-acetylglucosamine-6-sulfatase: LOC139987065 (139987065).
Deamino-NAD+ <=> NAD+. ATP + Deamino-NAD+ + L-Glutamine + H2O <=> AMP + Diphosphate + NAD+ + L-Glutamate (R00257, EC 6.3.5.1). Catalysed by NAD+ synthase (glutamine-hydrolysing): Nadsyn (139993883).
2-Polyprenyl-3-methyl-6-methoxy-1,4-benzoquinone <=> 2-Polyprenyl-3-methyl-5-hydroxy-6-methoxy-1,4-benzoquinone. 2-Polyprenyl-3-methyl-6-methoxy-1,4-benzoquinone + NADH + Oxygen <=> 2-Polyprenyl-3-methyl-5-hydroxy-6-methoxy-1,4-benzoquinone + NAD+ + H2O (R13408, EC 1.14.13.253). Catalysed by 3-demethoxyubiquinone 3-hydroxylase (NADH): Coq7 (139992075).
ADP <=> dADP. dADP + Thioredoxin disulfide + H2O <=> Thioredoxin + ADP (R02017, EC 1.17.4.1). Catalysed by ribonucleoside-diphosphate reductase subunit M2: Rnrs (139991203).
GDP <=> dGDP. dGDP + Thioredoxin disulfide + H2O <=> GDP + Thioredoxin (R02019, EC 1.17.4.1). Catalysed by ribonucleoside-diphosphate reductase subunit M2: Rnrs.
CDP <=> dCDP. dCDP + Thioredoxin disulfide + H2O <=> Thioredoxin + CDP (R02024, EC 1.17.4.1). Catalysed by ribonucleoside-diphosphate reductase subunit M2: Rnrs.
UDP <=> dUDP. dUDP + Thioredoxin disulfide + H2O <=> Thioredoxin + UDP (R02018, EC 1.17.4.1). Catalysed by ribonucleoside-diphosphate reductase subunit M2: Rnrs.
4-Methyl-2-oxopentanoate + Thiamin diphosphate <=> 3-Methyl-1-hydroxybutyl-ThPP + CO2 (R07601, EC 1.2.4.4). Catalysed by 2-oxoisovalerate dehydrogenase E1 component subunit alpha: Bckdha (139991870).
3-Methyl-1-hydroxybutyl-ThPP + Enzyme N6-(lipoyl)lysine <=> [Dihydrolipoyllysine-residue (2-methylpropanoyl)transferase] S-(3-methylbutanoyl)dihydrolipoyllysine + Thiamin diphosphate (R07602, EC 1.2.4.4). Catalysed by 2-oxoisovalerate dehydrogenase E1 component subunit alpha: Bckdha.
3-Methylbutanoyl-CoA <=> 3-Methylcrotonyl-CoA. 3-Methylbutanoyl-CoA + FAD <=> 3-Methylcrotonyl-CoA + FADH2 (R04095, EC 1.3.8.7). Catalysed by acyl-CoA dehydrogenase: Mcad.
3-Methylglutaconyl-CoA <=> (S)-3-Hydroxy-3-methylglutaryl-CoA. (S)-3-Hydroxy-3-methylglutaryl-CoA <=> 3-Methylglutaconyl-CoA + H2O (R02085, EC 4.2.1.18). Catalysed by methylglutaconyl-CoA hydratase: LOC139994381 (139994381).
(R)-4'-Phosphopantothenoyl-L-cysteine <=> Pantetheine 4'-phosphate. (R)-4'-Phosphopantothenoyl-L-cysteine <=> Pantetheine 4'-phosphate + CO2 (R03269, EC 4.1.1.36). Catalysed by phosphopantothenoylcysteine decarboxylase: Ppcdc (139987692).
Acetate <=> Acetyl-CoA. ATP + Acetate + CoA <=> AMP + Diphosphate + Acetyl-CoA (R00235, EC 6.2.1.1). Catalysed by acetyl-CoA synthetase: Accoas (139996369).
IMP <=> Inosine. IMP + H2O <=> Inosine + Orthophosphate (R01126, EC 3.1.3.5). Catalysed by 5'-nucleotidase: Nt5b.
AMP <=> Adenosine. AMP + H2O <=> Adenosine + Orthophosphate (R00183, EC 3.1.3.5). Catalysed by 5'-nucleotidase: Nt5b.
Hypoxanthine <=> Xanthine. Hypoxanthine + NAD+ + H2O <=> Xanthine + NADH + H+ (R01768, EC 1.17.1.4). Catalysed by xanthine dehydrogenase/oxidase: Ry, LOC139994866.
Hypoxanthine <=> Xanthine. Hypoxanthine + Oxygen + H2O <=> Xanthine + Hydrogen peroxide (R01769, EC 1.17.3.2). Catalysed by xanthine dehydrogenase/oxidase: Ry, LOC139994866.
L-Glutamine <=> Carbamoyl phosphate. 2 ATP + L-Glutamine + HCO3- + H2O <=> 2 ADP + Orthophosphate + L-Glutamate + Carbamoyl phosphate (R00575, EC 6.3.5.5). Catalysed by carbamoyl-phosphate synthase / aspartate carbamoyltransferase / dihydroorotase: Rudimentary (139991460).
Carbamoyl phosphate <=> N-Carbamoyl-L-aspartate. Carbamoyl phosphate + L-Aspartate <=> Orthophosphate + N-Carbamoyl-L-aspartate (R01397, EC 2.1.3.2). Catalysed by carbamoyl-phosphate synthase / aspartate carbamoyltransferase / dihydroorotase: Rudimentary.
N-Carbamoyl-L-aspartate <=> (S)-Dihydroorotate. (S)-Dihydroorotate + H2O <=> N-Carbamoyl-L-aspartate (R01993, EC 3.5.2.3). Catalysed by carbamoyl-phosphate synthase / aspartate carbamoyltransferase / dihydroorotase: Rudimentary.
Tn antigen <=> Thomsen-Friedenreich antigen. UDP-D-galactose + Tn antigen <=> UDP + Thomsen-Friedenreich antigen (R05908, EC 2.4.1.122). Catalysed by glycoprotein-N-acetylgalactosamine 3-beta-galactosyltransferase: C1galta (139987575).
L-Threonine <=> 2-Oxobutanoate. L-Threonine <=> 2-Oxobutanoate + Ammonia (R00996, EC 4.3.1.19). Catalysed by threonine dehydratase: Srr (139992588).
(Gal)1 (GlcNAc)2 (S)2 <=> (Gal)1 (GlcNAc)2 (S)1. G13073 + H2O <=> G13074 + Sulfate (R07808, EC 3.1.6.14). Catalysed by N-acetylglucosamine-6-sulfatase: LOC139987065.
6-Pyruvoyltetrahydropterin <=> Tetrahydrobiopterin. Tetrahydrobiopterin + 2 NADP+ <=> 6-Pyruvoyltetrahydropterin + 2 NADPH + 2 H+ (R08208, EC 1.1.1.153). Catalysed by sepiapterin reductase: Sptr (139995928).
(2R)-3-Sulfolactate <=> 3-Sulfopyruvate. (2R)-3-Sulfolactate + NAD+ <=> 3-Sulfopyruvate + NADH + H+ (R07136, EC 1.1.1.37). Catalysed by malate dehydrogenase: LOC139988362, Mdh2.
L-Aspartate <=> beta-Alanine. L-Aspartate <=> beta-Alanine + CO2 (R00489, EC 4.1.1.15). Catalysed by glutamate decarboxylase: Gad1 (139991302).
Propanoyl-CoA <=> Propenoyl-CoA. Propanoyl-CoA + Oxygen <=> Propenoyl-CoA + Hydrogen peroxide (R12356, EC 1.3.3.6). Catalysed by acyl-CoA oxidase: LOC139987571.
L-Serine <=> Pyruvate. L-Serine <=> Pyruvate + Ammonia (R00220, EC 4.3.1.19). Catalysed by threonine dehydratase: Srr.
L-Glutamate + L-Cysteine <=> gamma-L-Glutamyl-L-cysteine. ATP + L-Glutamate + L-Cysteine <=> ADP + Orthophosphate + gamma-L-Glutamyl-L-cysteine (R00894, EC 6.3.2.2). Catalysed by glutamate---cysteine ligase catalytic subunit: Gclc (139986397).
IMP <=> N6-(1,2-Dicarboxyethyl)-AMP. GTP + IMP + L-Aspartate <=> GDP + Orthophosphate + N6-(1,2-Dicarboxyethyl)-AMP (R01135, EC 6.3.4.4). Catalysed by adenylosuccinate synthase: Adss (139992605).
Xanthosine 5'-phosphate <=> GMP. ATP + Xanthosine 5'-phosphate + Ammonia <=> AMP + Diphosphate + GMP (R01230, EC 6.3.5.2). Catalysed by GMP synthase (glutamine-hydrolysing): Bur (139991710).
Xanthosine 5'-phosphate <=> GMP. ATP + Xanthosine 5'-phosphate + L-Glutamine + H2O <=> AMP + Diphosphate + GMP + L-Glutamate (R01231, EC 6.3.5.2). Catalysed by GMP synthase (glutamine-hydrolysing): Bur.
1D-myo-Inositol 3-phosphate <=> myo-Inositol. 1D-myo-Inositol 3-phosphate + H2O <=> myo-Inositol + Orthophosphate (R01187, EC 3.1.3.25). Catalysed by myo-inositol-1(or 4)-monophosphatase: LOC139996638 (139996638).
(Xyl)1 (Ser)1 <=> (Gal)1 (Xyl)1 (Ser)1. UDP-D-galactose + G00154 <=> UDP + G00155 (R05926, EC 2.4.1.133). Catalysed by xylosylprotein 4-beta-galactosyltransferase: Beta4galt7 (139993614).
Dihydrolipoylprotein <=> Lipoylprotein. Dihydrolipoylprotein + NAD+ <=> Lipoylprotein + NADH + H+ (R03815, EC 1.8.1.4). Catalysed by dihydrolipoyl dehydrogenase: LOC139995549.
Geranyl diphosphate <=> Dimethylallyl diphosphate + Isopentenyl diphosphate. Dimethylallyl diphosphate + Isopentenyl diphosphate <=> Diphosphate + Geranyl diphosphate (R01658, EC 2.5.1.1). Catalysed by geranylgeranyl diphosphate synthase, type III: Qm (139998161).
trans,trans-Farnesyl diphosphate <=> Geranyl diphosphate + Isopentenyl diphosphate. Geranyl diphosphate + Isopentenyl diphosphate <=> Diphosphate + trans,trans-Farnesyl diphosphate (R02003, EC 2.5.1.10). Catalysed by geranylgeranyl diphosphate synthase, type III: Qm.
trans,trans-Farnesyl diphosphate + Isopentenyl diphosphate <=> Geranylgeranyl diphosphate. trans,trans-Farnesyl diphosphate + Isopentenyl diphosphate <=> Diphosphate + Geranylgeranyl diphosphate (R02061, EC 2.5.1.29). Catalysed by geranylgeranyl diphosphate synthase, type III: Qm.
C22963 <=> C22964. C22963 + H2O <=> C22964 + Unsaturated fatty acid (R13394, EC 3.1.1.-). Catalysed by post-GPI attachment to proteins factor 3: Pgap3 (139995821).
O-Phospho-L-serine <=> L-Serine. O-Phospho-L-serine + H2O <=> L-Serine + Orthophosphate (R00582, EC 3.1.3.3). Catalysed by phosphoserine phosphatase: Aay (139992300).
Phenylpyruvate <=> L-Phenylalanine. L-Phenylalanine + 2-Oxoglutarate <=> Phenylpyruvate + L-Glutamate (R00694, EC 2.6.1.5). Catalysed by tyrosine aminotransferase: Tat.
L-Glutamate <=> 4-Aminobutanoate. L-Glutamate <=> 4-Aminobutanoate + CO2 (R00261, EC 4.1.1.15). Catalysed by glutamate decarboxylase: Gad1.
(Gal)2 (GlcA)1 (GlcNAc)1 (Xyl)1 (Ser)1 <=> (Gal)2 (GlcA)2 (GlcNAc)1 (Xyl)1 (Ser)1. UDP-D-glucuronate + G00162 <=> UDP + G00163 (R05935, EC 2.4.1.225). Catalysed by glucuronyl/N-acetylglucosaminyl transferase EXT2: Sotv (139996374).
1-Acylglycerol <=> Glycerol. 1-Acylglycerol + H2O <=> Glycerol + Fatty acid (R01351, EC 3.1.1.23). Catalysed by abhydrolase domain-containing protein 16A: LOC139995756 (139995756).
D-Mannose <=> D-Mannose 6-phosphate. ATP + D-Mannose <=> ADP + D-Mannose 6-phosphate (R01326, EC 2.7.1.1). Catalysed by hexokinase: LOC139990330, Hex-a.
Sphingosine <=> Sphingosine 1-phosphate. Sphingosine + ATP <=> Sphingosine 1-phosphate + ADP (R01926, EC 2.7.1.91). Catalysed by sphingosine kinase: Sk2 (139989242).
D-Glucose 1-phosphate <=> D-Glucose 6-phosphate (R08639, EC 5.4.2.2). Catalysed by phosphoglucomutase: Pgm1.
Hexadecanoic acid <=> Palmitoyl-CoA. ATP + Hexadecanoic acid + CoA <=> AMP + Palmitoyl-CoA + Diphosphate (R01280, EC 6.2.1.3). Catalysed by long-chain-fatty-acid---CoA ligase: Acsl (139987267), LOC139991567 (139991567).
Ubiquinone + NADH + H+ => Ubiquinol + NAD+. Ubiquinone + NADH + H+ + 4 H+ <=> Ubiquinol + NAD+ + 4 H+ (R11945, EC 7.1.1.2). Catalysed by NADH dehydrogenase (ubiquinone) Fe-S protein 8: Nd-23 (139990899); NADH dehydrogenase (ubiquinone) flavoprotein 2: Nd-24 (139988658).
(Glc)3 (GlcNAc)2 (Man)9 (PP-Dol)1 + Protein asparagine <=> Dolichyl diphosphate + (Glc)3 (GlcNAc)2 (Man)9 (Asn)1. Protein asparagine + G00008 <=> Dolichyl diphosphate + G00009 (R05976, EC 2.4.99.18). Catalysed by dolichyl-diphosphooligosaccharide---protein glycosyltransferase: Stt3b (139991968), Stt3a (139993995); dolichyl-diphosphooligosaccharide---protein glycosyltransferase subunit 1 (ribophorin I): LOC139987663 (139987663); dolichyl-diphosphooligosaccharide---protein glycosyltransferase subunit 2 (ribophorin II): Ostdelta (139986091); dolichyl-diphosphooligosaccharide---protein glycosyltransferase subunit DDOST/WBP1: Ost48 (139995336).
L-Lysine <=> N6-(L-1,3-Dicarboxypropyl)-L-lysine. N6-(L-1,3-Dicarboxypropyl)-L-lysine + NADP+ + H2O <=> L-Lysine + 2-Oxoglutarate + NADPH + H+ (R00716, EC 1.5.1.8). Catalysed by alpha-aminoadipic semialdehyde synthase: Lkrsdh (139986776).
N6-(L-1,3-Dicarboxypropyl)-L-lysine <=> L-2-Aminoadipate 6-semialdehyde. N6-(L-1,3-Dicarboxypropyl)-L-lysine + NAD+ + H2O <=> L-Glutamate + L-2-Aminoadipate 6-semialdehyde + NADH + H+ (R02313, EC 1.5.1.9). Catalysed by alpha-aminoadipic semialdehyde synthase: Lkrsdh.
2-Oxoadipate <=> Glutaryl-CoA. 2-Oxoadipate + CoA + NAD+ <=> Glutaryl-CoA + CO2 + NADH + H+ (R01933, EC 1.2.1.-). Catalysed by dihydrolipoyl dehydrogenase: LOC139995549.
2,22-Dideoxyecdysone <=> 2-Deoxyecdysone. 2,22-Dideoxyecdysone + Oxygen + 2 Reduced adrenal ferredoxin + 2 H+ <=> 2-Deoxyecdysone + 2 Oxidized adrenal ferredoxin + H2O (R08134, EC 1.14.15.44). Catalysed by 3-dehydro-2,22-dideoxyecdysone 22-hydroxylase: Dib (139991770).
Malonyl-[acyl-carrier protein] + Hexadecanoyl-[acp] <=> 3-Oxostearoyl-[acp]. Hexadecanoyl-[acp] + Malonyl-[acyl-carrier protein] <=> 3-Oxostearoyl-[acp] + Acyl-carrier protein + CO2 (R07762, EC 2.3.1.179). Catalysed by 3-oxoacyl-[acyl-carrier-protein] synthase II: LOC139985685.
Tetradecanoyl-[acp] <=> Tetradecanoic acid. Tetradecanoyl-[acp] + H2O <=> Acyl-carrier protein + Tetradecanoic acid (R08159, EC 3.1.2.14). Catalysed by fatty acid synthase, animal type: Fasn1.
Hexadecanoyl-[acp] <=> Hexadecanoic acid. Hexadecanoyl-[acp] + H2O <=> Acyl-carrier protein + Hexadecanoic acid (R01706, EC 2.3.1.85). Catalysed by fatty acid synthase, animal type: Fasn1.
Hexadecanoic acid <=> Palmitoyl-CoA. Palmitoyl-CoA + H2O <=> CoA + Hexadecanoic acid (R01274, EC 3.1.2.22). Catalysed by palmitoyl-protein thioesterase: Ppt2 (139991564), Ppt1 (139996222).
Acetoacetyl-CoA <=> Acetoacetate. Succinyl-CoA + Acetoacetate <=> Succinate + Acetoacetyl-CoA (R00410, EC 2.8.3.5). Catalysed by 3-oxoacid CoA-transferase: Scot (139995352).
Carnosine <=> beta-Alanyl-N(pi)-methyl-L-histidine. S-Adenosyl-L-methionine + Carnosine <=> S-Adenosyl-L-homocysteine + beta-Alanyl-N(pi)-methyl-L-histidine (R02144, EC 2.1.1.22). Catalysed by carnosine N-methyltransferase: LOC139992741 (139992741).
Propanoyl-CoA <=> 2-Methylacetoacetyl-CoA. Propanoyl-CoA + Acetyl-CoA <=> CoA + 2-Methylacetoacetyl-CoA (R00927, EC 2.3.1.16). Catalysed by acetyl-CoA acyltransferase 2: Yip2.
L-Glutamate <=> L-Glutamine. L-Glutamine + H2O <=> L-Glutamate + Ammonia (R00256, EC 6.3.5.5). Catalysed by carbamoyl-phosphate synthase / aspartate carbamoyltransferase / dihydroorotase: Rudimentary.
2-Oxoglutarate <=> L-Glutamate. 2 L-Glutamate + NAD+ <=> L-Glutamine + 2-Oxoglutarate + NADH + H+ (R00093, EC 1.4.1.14). Catalysed by glutamate synthase (NADH): LOC139985990 (139985990).
2-Oxoglutarate <=> L-Glutamate. L-Glutamate + NAD+ + H2O <=> 2-Oxoglutarate + Ammonia + NADH + H+ (R00243, EC 1.4.1.3). Catalysed by glutamate dehydrogenase (NAD(P)+): Gdh.
Glyoxylate <=> Glycolate. Glycolate + NADP+ <=> Glyoxylate + NADPH + H+ (R00465, EC 1.1.1.79). Catalysed by glyoxylate/hydroxypyruvate reductase: LOC139994245, LOC139995480.
L-Threonine <=> L-2-Amino-3-oxobutanoic acid. L-Threonine + NAD+ <=> L-2-Amino-3-oxobutanoic acid + NADH + H+ (R01465, EC 1.1.1.103). Catalysed by threonine 3-dehydrogenase: Tdh (139991720).
Acetate <=> Acetyl adenylate. ATP + Acetate <=> Diphosphate + Acetyl adenylate (R00316, EC 6.2.1.1). Catalysed by acetyl-CoA synthetase: Accoas.
Acetyl adenylate <=> Acetyl-CoA. Acetyl adenylate + CoA <=> AMP + Acetyl-CoA (R00236, EC 6.2.1.1). Catalysed by acetyl-CoA synthetase: Accoas.
Pyruvate <=> Acetyl-CoA. Pyruvate + CoA + NAD+ <=> Acetyl-CoA + CO2 + NADH + H+ (R00209, EC 1.2.1.104). Catalysed by pyruvate dehydrogenase E1 component subunit beta: Pdhb (139989319); dihydrolipoyl dehydrogenase: LOC139995549.
Pyruvate <=> L-Cysteine. L-Cysteine + H2O <=> Hydrogen sulfide + Pyruvate + Ammonia (R00782, EC 4.4.1.13). Catalysed by kynurenine---oxoglutarate transaminase / cysteine-S-conjugate beta-lyase / glutamine---phenylpyruvate transaminase: Kyat.
L-Cystine <=> Thiocysteine. L-Cystine + H2O <=> Pyruvate + Ammonia + Thiocysteine (R02408, EC 4.4.1.13). Catalysed by kynurenine---oxoglutarate transaminase / cysteine-S-conjugate beta-lyase / glutamine---phenylpyruvate transaminase: Kyat.
3-Sulfino-L-alanine <=> Hypotaurine. 3-Sulfino-L-alanine <=> Hypotaurine + CO2 (R02466, EC 4.1.1.15). Catalysed by glutamate decarboxylase: Gad1.
Taurine <=> L-Cysteate. L-Cysteate <=> Taurine + CO2 (R01682, EC 4.1.1.15). Catalysed by glutamate decarboxylase: Gad1.
Phosphoenolpyruvate <=> Pyruvate. Nucleoside triphosphate + Pyruvate <=> NDP + Phosphoenolpyruvate (R02320, EC 2.7.1.40). Catalysed by pyruvate kinase: LOC139989692.
2-Oxoglutarate <=> Succinyl-CoA. 2-Oxoglutarate + CoA + NAD+ <=> Succinyl-CoA + CO2 + NADH + H+ (R08549, EC 1.2.1.105). Catalysed by 2-oxoglutarate dehydrogenase E1 component: Nc73ef; dihydrolipoyl dehydrogenase: LOC139995549.
2-Methylpropanoyl-CoA <=> 2-Methylprop-2-enoyl-CoA. 2-Methylpropanoyl-CoA + Acceptor <=> 2-Methylprop-2-enoyl-CoA + Reduced acceptor (R02661, EC 1.3.8.7). Catalysed by acyl-CoA dehydrogenase: Mcad.
(9Z,12Z,15Z)-Octadecatrienoic acid <=> Phosphatidylcholine. Phosphatidylcholine + H2O <=> 1-Acyl-sn-glycero-3-phosphocholine + (9Z,12Z,15Z)-Octadecatrienoic acid (R07859, EC 3.1.1.4). Catalysed by secretory phospholipase A2: Gxivspla2 (139992864), LOC139993434 (139993434); calcium-independent phospholipase A2: Ipla2-via (139993042).
4-Coumaryl alcohol <=> p-Hydroxyphenyl lignin (R04007, EC 1.11.1.7). Catalysed by peroxiredoxin 6: Prx6a (139995535).
Coniferyl alcohol <=> Guaiacyl lignin (R02596, EC 1.11.1.7). Catalysed by peroxiredoxin 6: Prx6a.
Sinapyl alcohol <=> Syringyl lignin (R03919, EC 1.11.1.7). Catalysed by peroxiredoxin 6: Prx6a.
2,3-Bisphospho-D-glycerate <=> 2-Phospho-D-glycerate. 2,3-Bisphospho-D-glycerate + H2O <=> 2-Phospho-D-glycerate + Orthophosphate (R09532, EC 3.1.3.80). Catalysed by multiple inositol-polyphosphate phosphatase / 2,3-bisphosphoglycerate 3-phosphatase: LOC139998352 (139998352).
GDP <=> GTP. GTP + Pyruvate <=> GDP + Phosphoenolpyruvate (R00430, EC 2.7.1.40). Catalysed by pyruvate kinase: LOC139989692.
GTP <=> 3',5'-Cyclic GMP. GTP <=> 3',5'-Cyclic GMP + Diphosphate (R00434, EC 4.6.1.1, 4.6.1.2). Catalysed by guanylate cyclase, other: Gyc88e (139985621); adenylate cyclase 5: LOC139994803 (139994803); guanylate cyclase soluble subunit alpha: Gycalpha99b (139988469).
3',5'-Cyclic GMP <=> GMP. 3',5'-Cyclic GMP + H2O <=> GMP (R01234, EC 3.1.4.17, 3.1.4.35). Catalysed by retinal rod rhodopsin-sensitive cGMP 3',5'-cyclic phosphodiesterase subunit delta: Prbp (139992714).
Xanthosine 5'-phosphate <=> Xanthosine. Xanthosine 5'-phosphate + H2O <=> Xanthosine + Orthophosphate (R02719, EC 3.1.3.5). Catalysed by 5'-nucleotidase: Nt5b.
1,7-Dimethylxanthine <=> 1,7-Dimethyluric acid. 1,7-Dimethylxanthine + Oxygen + H2O <=> 1,7-Dimethyluric acid + Hydrogen peroxide (R07977, EC 1.17.3.2). Catalysed by xanthine dehydrogenase/oxidase: Ry, LOC139994866.
Deoxyguanosine <=> dGMP. dGMP + H2O <=> Deoxyguanosine + Orthophosphate (R01968, EC 3.1.3.5). Catalysed by 5'-nucleotidase: Nt5b.
Tetrahydrofolate <=> 10-Formyltetrahydrofolate. 10-Formyltetrahydrofolate + NADP+ + H2O <=> Tetrahydrofolate + CO2 + NADPH + H+ (R00941, EC 1.5.1.6). Catalysed by formyltetrahydrofolate dehydrogenase: LOC139994921 (139994921).
Tetrahydrofolate <=> 5,10-Methenyltetrahydrofolate. 5'-Phosphoribosylglycinamide + 5,10-Methenyltetrahydrofolate + H2O <=> 5'-Phosphoribosyl-N-formylglycinamide + Tetrahydrofolate (R04326, EC 2.1.2.2). Catalysed by phosphoribosylamine--glycine ligase / phosphoribosylglycinamide formyltransferase / phosphoribosylformylglycinamidine cyclo-ligase: Gart.
AMP <=> Adenosine. ATP + Adenosine <=> ADP + AMP (R00185, EC 2.7.1.20). Catalysed by adenosine kinase: Adk2 (139992859).
AMP <=> Adenine. AMP + Diphosphate <=> Adenine + 5-Phospho-alpha-D-ribose 1-diphosphate (R00190, EC 2.4.2.7). Catalysed by adenine phosphoribosyltransferase: Aprt (139992749).
ATP <=> 3',5'-Cyclic AMP. ATP <=> 3',5'-Cyclic AMP + Diphosphate (R00089, EC 4.6.1.1). Catalysed by adenylate cyclase 5: LOC139994803.
dATP <=> dADP. dATP + Pyruvate <=> dADP + Phosphoenolpyruvate (R01138, EC 2.7.1.40). Catalysed by pyruvate kinase: LOC139989692.
dAMP <=> Deoxyadenosine. dAMP + H2O <=> Deoxyadenosine + Orthophosphate (R02088, EC 3.1.3.5). Catalysed by 5'-nucleotidase: Nt5b.
1-(5'-Phosphoribosyl)-5-amino-4-imidazolecarboxamide <=> 5-Amino-4-imidazolecarboxyamide. 1-(5'-Phosphoribosyl)-5-amino-4-imidazolecarboxamide + Diphosphate <=> 5-Amino-4-imidazolecarboxyamide + 5-Phospho-alpha-D-ribose 1-diphosphate (R04378, EC 2.4.2.7). Catalysed by adenine phosphoribosyltransferase: Aprt.
IMP <=> GMP. IMP + Ammonia + NADP+ <=> GMP + NADPH + H+ (R01134, EC 1.7.1.7). Catalysed by GMP reductase: LOC139997980 (139997980).
3-Methyl-2-oxobutanoic acid <=> [Dihydrolipoyllysine-residue (2-methylpropanoyl)transferase] S-(2-methylpropanoyl)dihydrolipoyllysine. 3-Methyl-2-oxobutanoic acid + Enzyme N6-(lipoyl)lysine <=> [Dihydrolipoyllysine-residue (2-methylpropanoyl)transferase] S-(2-methylpropanoyl)dihydrolipoyllysine + CO2 (R01701, EC 1.2.4.4). Catalysed by 2-oxoisovalerate dehydrogenase E1 component subunit alpha: Bckdha.
2-Oxobutanoate <=> 2-(alpha-Hydroxypropyl)thiamine diphosphate. 2-Oxobutanoate + Thiamin diphosphate <=> 2-(alpha-Hydroxypropyl)thiamine diphosphate + CO2 (R10996, EC 1.2.4.4). Catalysed by 2-oxoisovalerate dehydrogenase E1 component subunit alpha: Bckdha.
2-(alpha-Hydroxypropyl)thiamine diphosphate <=> Enzyme N6-(S-propyldihydrolipoyl)lysine. 2-(alpha-Hydroxypropyl)thiamine diphosphate + Enzyme N6-(lipoyl)lysine <=> Enzyme N6-(S-propyldihydrolipoyl)lysine + Thiamin diphosphate (R10997, EC 1.2.4.4). Catalysed by 2-oxoisovalerate dehydrogenase E1 component subunit alpha: Bckdha.
(S)-3-Methyl-2-oxopentanoic acid <=> [Dihydrolipoyllysine-residue (2-methylpropanoyl)transferase] S-(2-methylbutanoyl)dihydrolipoyllysine. (S)-3-Methyl-2-oxopentanoic acid + Enzyme N6-(lipoyl)lysine <=> [Dihydrolipoyllysine-residue (2-methylpropanoyl)transferase] S-(2-methylbutanoyl)dihydrolipoyllysine + CO2 (R04225, EC 1.2.4.4). Catalysed by 2-oxoisovalerate dehydrogenase E1 component subunit alpha: Bckdha.
D-Fructose <=> D-Fructose 6-phosphate. ATP + D-Fructose <=> ADP + D-Fructose 6-phosphate (R00760, EC 2.7.1.1). Catalysed by hexokinase: LOC139990330, Hex-a.
D-Fructose 1-phosphate <=> Glycerone phosphate. D-Fructose 1-phosphate <=> Glycerone phosphate + D-Glyceraldehyde (R02568, EC 4.1.2.13). Catalysed by fructose-bisphosphate aldolase, class I: Ald1.
alpha-D-Glucose <=> beta-D-Glucose (R01602, EC 5.1.3.3). Catalysed by aldose 1-epimerase: LOC139994284, LOC139995436.

The pathway described above: Metabolic pathways - Bombus fervidus (golden northern bumble bee)
KEGG pathway bfer01100
